Cysteine and methionine metabolism in Nitrobacter hamburgensis X14
Subsystem of KBase model GCF_000013885.1, a genome-scale metabolic model of Nitrobacter hamburgensis X14. It holds 17 reactions and 15 genes.
The model file names no subsystems; reactions are grouped by the subsystem or pathway that their identifiers have in BiGG, VMH, KEGG or MetaCyc, so a group may be only a fragment of its pathway.

- Acetyl-CoA + L-Serine → CoA + O-Acetyl-L-serine in the cytosol. acetyl-CoA:L-serine O-acetyltransferase (EC 2.3.1.30), encoded by NHAM_RS13190. KEGG R00586.
- H2S + O-Acetyl-L-serine → Acetate + L-Cysteine in the cytosol. O3-acetyl-L-serine:hydrogen-sulfide 2-amino-2-carboxyethyltransferase (EC 2.5.1.47, 2.5.1.65), encoded by NHAM_RS09060. KEGG R00897.
- L-Cysteine + O-Acetyl-L-homoserine ⇌ Acetate + H+ + Cystathionine in the cytosol. O-Acetyl-L-homoserine succinate-lyase (adding cysteine) (EC 2.5.1.48), encoded by NHAM_RS03550. KEGG R03217.
- H2O + L-Cysteine → NH3 + Pyruvate + H+ + H2S in the cytosol. L-Cysteine hydrogen-sulfide-lyase (deaminating; pyruvate-forming) (EC 4.1.99.1, 4.4.1.1, 4.4.1.28), encoded by NHAM_RS10545. KEGG R00782.
- H2S + O-Succinyl-L-homoserine → Succinate + Homocysteine in the cytosol. O4-succinyl-L-homoserine:hydrogen sulfide S-(3-amino-3-carboxypropyl)transferase (EC 2.5.1.-, 2.5.1.48), encoded by NHAM_RS01110 and NHAM_RS12545. KEGG R01288.
- Homocysteine + 5-Methyltetrahydropteroyltri-L-glutamate ⇌ L-Methionine + Tetrahydropteroyltri-L-glutamate in the cytosol. 5-Methyltetrahydropteroyltri-L-glutamate:L-homocysteine S-methyltransferase (EC 2.1.1.14), encoded by NHAM_RS18780. KEGG R04405.
- H2O + ATP + L-Methionine → Phosphate + PPi + S-Adenosyl-L-methionine + H+ in the cytosol. ATP:L-methionine S-adenosyltransferase (EC 2.5.1.6), encoded by NHAM_RS14105. KEGG R00177.
- H2O + L-Methionine + trdox ⇌ L-Methionine S-oxide + trdrd in the cytosol. L-methionine:oxidized-thioredoxin S-oxidoreductase (EC 1.8.4.13, 1.8.4.14), encoded by NHAM_RS15065 and NHAM_RS05760. KEGG R02025.
- H2S2O3 + O-Acetyl-L-homoserine + trdrd → Acetate + H+ + Sulfite + Homocysteine + trdox in the cytosol. O-acetyl-L-homoserine acetate-lyase (L-homocysteine forming), encoded by NHAM_RS01110 and NHAM_RS12545. KEGG R02026.
- Homocysteine + 5-Methyltetrahydrofolate ⇌ L-Methionine + Tetrahydrofolate in the cytosol. 5-Methyltetrahydrofolate:L-homocysteine S-methyltransferase (EC 2.1.1.13), encoded by NHAM_RS01895. KEGG R00946.
- L-Glutamate + 4-methylthio 2-oxobutyrate ⇌ 2-Oxoglutarate + L-Methionine in the cytosol. 2-keto-4-methylthiobutyrate transamination (EC 2.6.1.5, 2.6.1.57), encoded by NHAM_RS07670. KEGG R07396.
- H2O + S-Adenosyl-homocysteine ⇌ Homocysteine + Adenosine in the cytosol. S-Adenosyl-L-homocysteine hydrolase (EC 3.3.1.1), encoded by NHAM_RS14100. KEGG R00192.
- H2S + O-Acetyl-L-homoserine → Acetate + Homocysteine in the cytosol. O-acetyl-L-homoserine:hydrogen sulfide S-(3-amino-3-carboxypropyl)transferase (EC 2.5.1.49, 4.2.99.10), encoded by NHAM_RS01110 and NHAM_RS12545. KEGG R01287.
- H2O + 5-Methylthioadenosine ⇌ Adenine + 5-Methylthio-D-ribose in the cytosol. Methylthioadenosine methylthioribohydrolase (EC 3.2.2.16, 3.2.2.9), encoded by NHAM_RS18960. KEGG R01401.
- H2O + S-Adenosyl-homocysteine ⇌ Adenine + S-Ribosylhomocysteine in the cytosol. S-Adenosyl-L-homocysteine homocysteinylribohydrolase (EC 3.2.2.9), encoded by NHAM_RS18960. KEGG R00194.
- H2O + O-Succinyl-L-homoserine → NH3 + Succinate + H+ + 2-Oxobutyrate in the cytosol. O-Succinyl-L-homoserine succinate-lyase (deaminating; 2-oxobutanoate-forming) (EC 2.5.1.48, 4.3.1.-), encoded by NHAM_RS03550. KEGG R00999.
- Acetyl-CoA + L-Homoserine → CoA + O-Acetyl-L-homoserine in the cytosol. Acetyl-CoA:L-homoserine O-acetyltransferase (EC 2.3.1.31), encoded by NHAM_RS03515. KEGG R01776.